pyruvate fermentation to butanol I in an organism or community that the file does not name
Subsystem of Andres (Talon-Jost/SynCom), a genome-scale metabolic model of an organism or community that the file does not name. It holds 31 reactions and 24 genes.

reaction | equation | compartment | EC | gene rule | PMID
rxn00178_c0: Acetyl-CoA:acetyl-CoA C-acetyltransferase | 2 Acetyl-CoA <=> CoA + Acetoacetyl-CoA | cytosol | 2.3.1.16, 2.3.1.9 | gnl_DSMZ_unitig_0_quiver_consensus_1513526_1514725 or gnl_DSMZ_unitig_0_quiver_consensus_2000494_2001696 or gnl_DSMZ_unitig_0_quiver_consensus_2124950_2126107 or gnl_DSMZ_unitig_0_quiver_consensus_2321746_2320571 or gnl_DSMZ_unitig_0_quiver_consensus_3199167_3200357 or gnl_DSMZ_unitig_0_quiver_consensus_4998920_4997742 | -
rxn01451_c0: (S)-3-Hydroxybutanoyl-CoA:NAD+ oxidoreductase | NAD + (S)-3-Hydroxybutyryl-CoA <=> H+ + NADH + Acetoacetyl-CoA | cytosol | 1.1.1.35 | gnl_DSMZ_unitig_0_quiver_consensus_2001733_2003865 or gnl_DSMZ_unitig_0_quiver_consensus_2122759_2124903 | -
rxn00536_c0: Ethanol:NADP+ oxidoreductase | NADP + Ethanol <=> H+ + NADPH + Acetaldehyde | cytosol | 1.1.1.2 | gnl_DSMZ_unitig_0_quiver_consensus_1986969_1985962 | -
rxn00765_c0: Glycerol:NADP+ oxidoreductase | NADP + Glycerol <=> H+ + NADPH + D-Glyceraldehyde | cytosol | 1.1.1.2 | gnl_DSMZ_unitig_0_quiver_consensus_1986969_1985962 or gnl_DSMZ_unitig_0_quiver_consensus_3168040_3167264 | -
rxn00869_c0: butanal:NAD+ oxidoreductase (CoA-acylating) | NAD + CoA + Butanal <=> H+ + NADH + Butyryl-CoA | cytosol | 1.2.1.10 | gnl_DSMZ_unitig_0_quiver_consensus_4027484_4028419 or gnl_DSMZ_unitig_0_quiver_consensus_4341386_4342318 | -
rxn00870_c0: butanal:NADP+ oxidoreductase (CoA-acylating) | NADP + CoA + Butanal <=> H+ + NADPH + Butyryl-CoA | cytosol | 1.2.1.57 | - | -
rxn00874_c0: butanoyl-CoA:acetyl-CoA C-butanoyltransferase | Acetyl-CoA + Butyryl-CoA <=> CoA + 3-Oxohexanoyl-CoA | cytosol | 2.3.1.16 | gnl_DSMZ_unitig_0_quiver_consensus_3199167_3200423 | -
rxn03249_c0: (S)-Hydroxyhexanoyl-CoA:NAD+ oxidoreductase | NAD + (S)-Hydroxyhexanoyl-CoA <=> H+ + NADH + 3-Oxohexanoyl-CoA | cytosol | 1.1.1.35 | gnl_DSMZ_unitig_0_quiver_consensus_2001733_2003865 or gnl_DSMZ_unitig_0_quiver_consensus_2122759_2124903 | -
rxn01939_c0: indole-3-ethanol:NADP+ oxidoreductase | NADP + Tryptophol <=> H+ + NADPH + Indoleacetaldehyde | cytosol | 1.1.1.2 | gnl_DSMZ_unitig_0_quiver_consensus_1986969_1985962 | -
rxn02167_c0: (S)-3-Hydroxybutanoyl-CoA hydro-lyase | (S)-3-Hydroxybutyryl-CoA <=> H2O + Crotonyl-CoA | cytosol | 4.2.1.55 | gnl_DSMZ_unitig_0_quiver_consensus_3618203_3617436 or gnl_DSMZ_unitig_0_quiver_consensus_5261290_5261757 | -
rxn02168_c0: (3R)-3-Hydroxybutanoyl-CoA hydro-lyase | (R)-3-Hydroxybutanoyl-CoA <=> H2O + Crotonyl-CoA | cytosol | 4.2.1.55 | gnl_DSMZ_unitig_0_quiver_consensus_3618203_3617436 or gnl_DSMZ_unitig_0_quiver_consensus_5261290_5261757 | -
rxn03874_c0: rxn03874 | H2O + H+ + Crotonyl-CoA <=> 3-Hydroxybutanoyl-CoA | cytosol | 4.2.1.55 | gnl_DSMZ_unitig_0_quiver_consensus_3618203_3617436 or gnl_DSMZ_unitig_0_quiver_consensus_5261290_5261757 | -
rxn90001_c0: Butyryl-CoA dehydrogenase (Etf complex) | 2 NADH + Crotonyl-CoA + 2 Oxidizedferredoxin => 2 NAD + Butyryl-CoA + 2 Reducedferredoxin | cytosol | 1.3.1.109 | gnl_DSMZ_unitig_0_quiver_consensus_137415_138575 or gnl_DSMZ_unitig_0_quiver_consensus_2086457_2087578 or gnl_DSMZ_unitig_0_quiver_consensus_2865236_2866366 or gnl_DSMZ_unitig_0_quiver_consensus_3615230_3616357 or gnl_DSMZ_unitig_0_quiver_consensus_3619366_3618242 or gnl_DSMZ_unitig_0_quiver_consensus_4565487_4566638 or gnl_DSMZ_unitig_0_quiver_consensus_4840136_4841269 or gnl_DSMZ_unitig_0_quiver_consensus_5853284_5852160 | -
rxn03239_c0: (S)-3-Hydroxyhexadecanoyl-CoA:NAD+ oxidoreductase | NAD + (S)-3-Hydroxyhexadecanoyl-CoA <=> H+ + NADH + 3-Oxopalmitoyl-CoA | cytosol | 1.1.1.35 | gnl_DSMZ_unitig_0_quiver_consensus_2001733_2003865 or gnl_DSMZ_unitig_0_quiver_consensus_2122759_2124903 | -
rxn03242_c0: (S)-3-Hydroxydodecanoyl-CoA:NAD+ oxidoreductase | NAD + (S)-3-Hydroxydodecanoyl-CoA <=> H+ + NADH + 3-Oxododecanoyl-CoA | cytosol | 1.1.1.35 | gnl_DSMZ_unitig_0_quiver_consensus_2001733_2003865 or gnl_DSMZ_unitig_0_quiver_consensus_2122759_2124903 | -
rxn03244_c0: (S)-Hydroxydecanoyl-CoA:NAD+ oxidoreductase | NAD + (S)-Hydroxydecanoyl-CoA <=> H+ + NADH + 3-Oxodecanoyl-CoA | cytosol | 1.1.1.35 | gnl_DSMZ_unitig_0_quiver_consensus_2001733_2003865 or gnl_DSMZ_unitig_0_quiver_consensus_2122759_2124903 | -
rxn03246_c0: (S)-Hydroxyoctanoyl-CoA:NAD+ oxidoreductase | NAD + (S)-Hydroxyoctanoyl-CoA <=> H+ + NADH + 3-Oxooctanoyl-CoA | cytosol | 1.1.1.35 | gnl_DSMZ_unitig_0_quiver_consensus_2001733_2003865 or gnl_DSMZ_unitig_0_quiver_consensus_2122759_2124903 | -
rxn03287_c0: 3alpha,7alpha,24-trihydroxy-5beta-cholestanoyl-CoA:NAD+ oxidoreductase | NAD + 3alpha,7alpha,24-Trihydroxy-5beta-cholestanoyl-CoA <=> H+ + NADH + 3alpha,7alpha-Dihydroxy-5beta-24-oxocholestanoyl-CoA | cytosol | 1.1.1.35 | gnl_DSMZ_unitig_0_quiver_consensus_2001733_2003865 or gnl_DSMZ_unitig_0_quiver_consensus_2122759_2124903 | -
rxn03289_c0: 3alpha,7alpha,12alpha,24-tetrahydroxy-5beta-cholestanoyl-CoA:NAD+ oxidoreductase | NAD + 3alpha,7alpha,12alpha,24-Tetrahydroxy-5beta-cholestanoyl-CoA <=> H+ + NADH + 3alpha,7alpha,12alpha-Trihydroxy-5beta-24-oxocholestanoyl-CoA | cytosol | 1.1.1.35 | gnl_DSMZ_unitig_0_quiver_consensus_2001733_2003865 or gnl_DSMZ_unitig_0_quiver_consensus_2122759_2124903 | -
rxn15495_c0: 3alpha,7alpha,12alpha,24-tetrahydroxy-5beta-cholestanoyl-CoA:NAD+ oxidoreductase | NAD + (24R,25R)-3alpha,7alpha,12alpha,24-Tetrahydroxy-5beta-cholestan-26- oyl-CoA <=> H+ + NADH + 3alpha,7alpha,12alpha-Trihydroxy-5beta-24-oxocholestanoyl-CoA | cytosol | 1.1.1.35 | gnl_DSMZ_unitig_0_quiver_consensus_2001733_2003865 or gnl_DSMZ_unitig_0_quiver_consensus_2122759_2124903 | -
rxn03546_c0: 6-Hydroxyhexanoate:NADP+ oxidoreductase | NADP + 6-Hydroxyhexanoate <=> H+ + NADPH + 6-Oxohexanoate | cytosol | 1.1.1.2 | gnl_DSMZ_unitig_0_quiver_consensus_1986969_1985962 | -
rxn03860_c0: (3S)-3-Hydroxyacyl-CoA:NAD+ oxidoreductase | NAD + (Hydroxymethylphenyl)succinyl-CoA <=> H+ + NADH + Benzoylsuccinyl-CoA | cytosol | 1.1.1.35 | gnl_DSMZ_unitig_0_quiver_consensus_2001733_2003865 or gnl_DSMZ_unitig_0_quiver_consensus_2122759_2124903 | -
rxn04750_c0: (S)-3-hydroxyacyl-CoA:NAD+ oxidoreductase | H+ + NADH + 3-Oxoadipyl-CoA => NAD + (3S)-3-Hydroxyadipyl-CoA | cytosol | 1.1.1.35 | gnl_DSMZ_unitig_0_quiver_consensus_2001733_2003865 or gnl_DSMZ_unitig_0_quiver_consensus_2122759_2124903 | -
rxn06037_c0: (3S)-3-Hydroxyacyl-CoA:NAD+ oxidoreductase | NAD + (S)-3-Hydroxyacyl-CoA <=> H+ + NADH + 3-Oxoacyl-CoA | cytosol | 1.1.1.35 | gnl_DSMZ_unitig_0_quiver_consensus_2001733_2003865 or gnl_DSMZ_unitig_0_quiver_consensus_2122759_2124903 | -
rxn06777_c0: (S)-3-Hydroxytetradecanoyl-CoA:NAD+ oxidoreductase | H+ + NADH + 3-Oxotetradecanoyl-CoA => NAD + (S)-3-Hydroxytetradecanoyl-CoA | cytosol | 1.1.1.35 | gnl_DSMZ_unitig_0_quiver_consensus_2001733_2003865 or gnl_DSMZ_unitig_0_quiver_consensus_2122759_2124903 | -
rxn07680_c0: rxn07680 | NAD + 3-Hydroxy-OPC8-CoA <=> H+ + NADH + 3-Oxo-OPC8-CoA | cytosol | 1.1.1.35 | gnl_DSMZ_unitig_0_quiver_consensus_2001733_2003865 or gnl_DSMZ_unitig_0_quiver_consensus_2122759_2124903 | -
rxn07684_c0: rxn07684 | NAD + 3-Hydroxy-OPC6-CoA <=> H+ + NADH + 3-Oxo-OPC6-CoA | cytosol | 1.1.1.35 | gnl_DSMZ_unitig_0_quiver_consensus_2001733_2003865 or gnl_DSMZ_unitig_0_quiver_consensus_2122759_2124903 | -
rxn07688_c0: rxn07688 | NAD + 3-Hydroxy-OPC4-CoA <=> H+ + NADH + 3-Oxo-OPC4-CoA | cytosol | 1.1.1.35 | gnl_DSMZ_unitig_0_quiver_consensus_2001733_2003865 or gnl_DSMZ_unitig_0_quiver_consensus_2122759_2124903 | -
rxn07883_c0: 3-hydroxy-5-methylhex-4-enoyl-CoA:NAD+ oxidoreductase | NAD + 3-Hydroxy-5-methylhex-4-enoyl-CoA <=> H+ + NADH + 5-Methyl-3-oxo-4-hexenoyl-CoA | cytosol | 1.1.1.35 | gnl_DSMZ_unitig_0_quiver_consensus_2001733_2003865 or gnl_DSMZ_unitig_0_quiver_consensus_2122759_2124903 | -
rxn08700_c0: 3-hydroxyacyl-CoA dehydrogenase (3-oxooctadecanoyl-CoA) | NAD + (S)-3-Hydroxyoctadecanoyl-CoA => H+ + NADH + 3-Oxostearoyl-CoA | cytosol | 1.1.1.35 | gnl_DSMZ_unitig_0_quiver_consensus_2001733_2003865 or gnl_DSMZ_unitig_0_quiver_consensus_2122759_2124903 | -
rxn15510_c0: 3-Hydroxy-2-methylpropanoate:NAD+ oxidoreductase | NAD + (2R)-3-hydroxy-2-methylpropanoate <=> H+ + NADH + (2S)-2-methyl-3-oxopropanoate | cytosol | 1.1.1.35 | gnl_DSMZ_unitig_0_quiver_consensus_2001733_2003865 or gnl_DSMZ_unitig_0_quiver_consensus_2122759_2124903 or gnl_DSMZ_unitig_0_quiver_consensus_841034_841906 | -